# Exopolysaccharide biosynthesis - Salmonella enterica subsp. enterica serovar Typhimurium DT104
KEGG pathway send00543
Organism: Salmonella enterica subsp. enterica serovar Typhimurium DT104 (Prokaryotes > Bacteria > Enterobacteria > Salmonella)
Projected from a reference pathway through KEGG orthologs, so not all of it need apply to this organism.
Class: Metabolism > Glycan biosynthesis and metabolism

Extracellular polysaccharides or exopolysaccharides (EPS) are diverse macromolecules synthesized by microorganisms and secreted into the surrounding environment. Major parts of biofilms for bacterial communities are formed by exopolysaccharides, such as colonic acid, alginate, Psl polysaccharide, poly-N-acetyl-glucosamine and vibrio polysaccharide. Other examples of EPSs include amylovoran and stewartan in plant-pathogenic bacteria, as well as industrially used xanthan.

Genes
* wcaJ (DT104_21621): putative extracellular polysaccharide biosynthesis protein [K03606; EC 2.7.8.31]
* wcaI (DT104_21651): putative glycosyltransferase [K03208]
* wcaF (DT104_21701): acetyltransferase [K03818; EC 2.3.1.-]
* wcaE (DT104_21711): glycosyltransferase [K13683; EC 2.4.-.-]
* wcaC (DT104_21731): glycosyltransferase [K13684; EC 2.4.-.-]
* wcaB (DT104_21741): putative acetyltransferase [K03819; EC 2.3.1.-]
* wcaA (DT104_21751): colanic acid biosynthesis glycosyl transferase [K25875]
* wcaL (DT104_21591): putative glycosyltransferase [K16703; EC 2.4.-.-]
* wcaK (DT104_21601): colanic acid biosynthesis protein [K16710]
* rfe (DT104_39361): putative undecaprenyl-phosphate alpha-N-acetylglucosaminyltransferase [K02851; EC 2.7.8.33, 2.7.8.35]
* rffM (DT104_39471): probable UDP-N-acetyl-D-mannosaminuronic acid transferase [K02852; EC 2.4.1.180]
* DT104_39451: conserved hypothetical protein [K12582; EC 2.4.1.325]
* cysE (DT104_36821): serine acetyltransferase [K00640; EC 2.3.1.30]
